EMBL GEMs Eikenella corrodens ATCC 23834: Fatty Acid Metabolism
Organism: Eikenella corrodens ATCC 23834
3 reactions.
The model file names no subsystems; reactions are grouped by the subsystem or pathway that their identifiers have in BiGG, VMH, KEGG or MetaCyc, so a group may be only a fragment of its pathway.

1. FAO10
   ATP + 9 CoA + 7 FAD + 8 H2O + 8 NAD+ + Octadecenoate (n-C18:1) -> 9 Acetyl-CoA + AMP + 7 FADH2 + 8 H+ + 8 NADH + Diphosphate  (cytosol)

2. Fatty acid oxidation (octadecanoate) (FAO3)
   ATP + 9 CoA + 8 FAD + 8 H2O + 8 NAD+ + Octadecanoate (n-C18:0) -> 9 Acetyl-CoA + AMP + 8 FADH2 + 8 H+ + 8 NADH + Diphosphate  (cytosol)

3. PLCD
   H2O + Phosphatidyl 1D myo inositol -> 1,2-Diacyl-sn-glycerol (dihexadecanoyl, n-C16:0) + H+ + 1D-myo-Inositol 1-phosphate  (cytosol)